A KEGG organism pathway
Organism: Helicobacter pylori G27 (Prokaryotes > Bacteria > Campylobacterota > Helicobacter)
Genes are placed on KEGG's reference pathway by orthology. The organism may not use every step.

Genes
* HPG27_1479: transcription-repair coupling factor [K03723; EC 5.6.2.4]
* uvrB (HPG27_1056): excinuclease ABC subunit [K03702]
* HPG27_780: excinuclease ABC subunit [K03703]

This pathway is Nucleotide excision repair - Helicobacter pylori G27.
KEGG pathway hpg03420
Class: Genetic Information Processing > Replication and repair
